One subsystem of AGORA2 Staphylococcus epidermidis NIHLM087, a genome-scale metabolic model of Staphylococcus epidermidis NIHLM087, version 2.01: 22 reactions and 32 genes.

reaction | equation | compartment | EC | gene rule | PMID
aconitase (half-reaction A, Citrate hydro-lyase) | Citrate ⇌ cis-Aconitate + Water | cytosol | 4.2.1.3 | unknown gene and (WP_002493657.1 or HMPREF9993_RS03505) | -
aconitase (half-reaction B, Isocitrate hydro-lyase) | cis-Aconitate + Water ⇌ Isocitrate | cytosol | 4.2.1.3 | unknown gene and (HMPREF9993_RS03505 or WP_002493657.1) | -
isocitrate dehydrogenase NAD irreversible | Isocitrate + Nicotinamide adenine dinucleotide → 2-Oxoglutarate + Carbon dioxide + Nicotinamide adenine dinucleotide - reduced | cytosol | - | - | -
2-oxoglutarate synthase (rev) | Carbon dioxide + Reduced ferredoxin + Succinyl-CoA ⇌ 2-Oxoglutarate + Coenzyme A + Oxidized ferredoxin + proton | cytosol | 1.2.7.3 | 979201.3.598_14.peg | -
2-oxoglutarate dehydrogenase | 2-Oxoglutarate + proton + Thiamine diphosphate → 3-Carboxy-1-hydroxypropyl-ThPP + Carbon dioxide | cytosol | 1.2.4.2 | 979201.3.768_12.peg or 979201.3.769_11.peg | -
3-Carboxy-1-hydroxypropyl-ThPP:lipoamide | 3-Carboxy-1-hydroxypropyl-ThPP + lipoamide ⇌ S-Succinyldihydrolipoamide + Thiamine diphosphate | cytosol | 1.2.4.2 | 979201.3.768_12.peg or 979201.3.769_11.peg | -
Isocitrate Dehydrogenase (NADP) | Isocitrate + Nicotinamide adenine dinucleotide phosphate → 2-Oxoglutarate + Carbon dioxide + Nicotinamide adenine dinucleotide phosphate - reduced | cytosol | 1.1.1.42 | 979201.3.1492_7.peg | -
Oxaloacetate synthase, reversible | Citrate + Coenzyme A + proton ⇌ Acetyl-CoA + Water + Oxaloacetate | cytosol | 2.3.3.1, 2.3.3.3, 4.1.3.7 | 979201.3.1491.peg | -
Malate Dehydrogenase | L-malate + Nicotinamide adenine dinucleotide ⇌ proton + Nicotinamide adenine dinucleotide - reduced + Oxaloacetate | cytosol | 1.1.1.299, 1.1.1.37 | 979201.3.356_38.peg | -
ITP oxaloacetate carboxy lyase adding ITP phosphoenolpyruvate forming, irreversible | ITP(3-) + Oxaloacetate → Carbon dioxide + IDP(3-) + Phosphoenolpyruvate | cytosol | - | HMPREF9993_RS02615 or WP_001830125.1 | -
phosphoenolpyruvate carboxykinase | ATP + Oxaloacetate → ADP + Carbon dioxide + Phosphoenolpyruvate | cytosol | 4.1.1.49 | 979201.3.1408_20.peg | -
succinate dehyrdogenase | Flavin adenine dinucleotide reduced + Ubiquinone-8 ⇌ Flavin adenine dinucleotide oxidized + Ubiquinol-8 | cytosol | 1.3.99.1 | ((HMPREF9993_RS02360 or WP_002473284.1) and HMPREF9993_RS02355) or HMPREF9993_RS02365 | -
fumarate reductase | Fumarate + Ubiquinol-8 → Ubiquinone-8 + Succinate | cytosol | 1.3.99.1 | - | -
succinate dehydrogenase | Flavin adenine dinucleotide oxidized + Succinate → Flavin adenine dinucleotide reduced + Fumarate | cytosol | - | HMPREF9993_RS02365 and (WP_002473284.1 or HMPREF9993_RS02360) and HMPREF9993_RS02355 | -
Fumarase | Fumarate + Water ⇌ L-malate | cytosol | 4.2.1.2 | 979201.3.1375_36.peg | -
(S)-Malate:FAD oxidoreductase, irreversible | Flavin adenine dinucleotide oxidized + L-malate → Flavin adenine dinucleotide reduced + Oxaloacetate | cytosol | - | HMPREF9993_RS09255 or HMPREF9993_RS08690 or HMPREF9993_RS08275 or WP_002477341.1 or WP_002470281.1 or WP_002493814.1 or WP_002456641.1 or HMPREF9993_RS06020 | -
Malate dehydrogenase (ubiquinone 8 as acceptor) | L-malate + Ubiquinone-8 → Oxaloacetate + Ubiquinol-8 | cytosol | 1.1.5.4 | 979201.3.1215_40.peg or 979201.3.1633_40.peg or 979201.3.1837_40.peg | -
Malate dehydrogenase (menaquinone 8 as acceptor) | L-malate + Menaquinone 8 → Menaquinol 8 + Oxaloacetate | cytosol | 1.1.5.4 | 979201.3.1215_40.peg or 979201.3.1633_40.peg or 979201.3.1837_40.peg | -
succinate dehydrogenase (irreversible) | Ubiquinone-8 + Succinate → Fumarate + Ubiquinol-8 | cytosol | 1.3.5.2 | 979201.3.466_28.peg or 979201.3.467_27.peg or 979201.3.468_32.peg | -
succinate dehydrogenase (irreversible) (menaquinone8) | Menaquinone 8 + Succinate → Fumarate + Menaquinol 8 | cytosol | - | 979201.3.466_28.peg or 979201.3.467_27.peg or 979201.3.468_32.peg | -
succinyl-CoA synthetase (ADP-forming) | ATP + Coenzyme A + Succinate ⇌ ADP + hydrogenphosphate + Succinyl-CoA | cytosol | 6.2.1.5 | 979201.3.555_21.peg or 979201.3.556_20.peg | -
succinyl-CoA:enzyme N6-(dihydrolipoyl)lysine S-succinyltransferase, irreversible | dihydrolipoamide + Succinyl-CoA → S-Succinyldihydrolipoamide + Coenzyme A | cytosol | - | 979201.3.768_12.peg or 979201.3.769_11.peg | -

Genes: 979201.3.768_12.peg, 979201.3.769_11.peg, WP_002493657.1, HMPREF9993_RS03505, 979201.3.1375_36.peg, 979201.3.1492_7.peg, HMPREF9993_RS09255, HMPREF9993_RS08690, HMPREF9993_RS08275, WP_002477341.1, WP_002470281.1, WP_002493814.1, WP_002456641.1, HMPREF9993_RS06020, 979201.3.356_38.peg, 979201.3.1215_40.peg, 979201.3.1633_40.peg, 979201.3.1837_40.peg, HMPREF9993_RS02615, WP_001830125.1, 979201.3.1491.peg, 979201.3.598_14.peg, 979201.3.1408_20.peg, HMPREF9993_RS02365, WP_002473284.1, HMPREF9993_RS02360, HMPREF9993_RS02355, 979201.3.466_28.peg, 979201.3.467_27.peg, 979201.3.468_32.peg, 979201.3.555_21.peg, 979201.3.556_20.peg

Subsystem: Citric acid cycle